Path2Models BMID000000142455: Glycerophospholipid metabolism
Organism: Candidatus Kinetoplastibacterium crithidii (ex Angomonas deanei ATCC 30255)
10 reactions and 9 genes.
The model assigns no subsystems; reactions are grouped by the KEGG pathway of their KEGG reaction, so a group may be only a fragment of its pathway. Arrows are two-way because the pipeline did not curate directions.

- H(+) + CMP + 3-sn-phosphatidyl-L-serine <-> a CDP-diacylglycerol + L-serine in the intracellular. CDP-diacylglycerol:L-serine 3-phosphatidyltransferase (EC 2.7.8.8), encoded by CKCE_0104.
- H(+) + diphosphate(3-) + a CDP-diacylglycerol <-> H(+) + a 1,2-diacylglycerol-3-phosphate + CTP(3-) in the intracellular. CTP:phosphatidate cytidyltransferase (EC 2.7.7.41), encoded by CKCE_0302.
- a 1,2-diacylglycerol-3-phosphate + CoA <-> 1-acyl-sn-glycerol 3-phosphate + acyl-CoA in the intracellular. acyl-CoA:1-acyl-sn-glycerol-3-phosphate 2-O-acyltransferase (EC 2.3.1.51), encoded by CKCE_0048.
- CoA + 1-acyl-sn-glycerol 3-phosphate <-> acyl-CoA + sn-glycerol 3-phosphate(2-) in the intracellular. acyl-CoA:sn-glycerol-3-phosphate 1-O-acyltransferase (EC 2.3.1.15), encoded by CKCE_0151 or CKCE_0361.
- H(+) + NADH(2-) + glycerone phosphate <-> sn-glycerol 3-phosphate(2-) + NAD(+) in the intracellular. sn-Glycerol-3-phosphate:NAD+ 2-oxidoreductase (EC 1.1.1.261, 1.1.1.8, 1.1.1.94), encoded by CKCE_0493.
- H(+) + NADPH + glycerone phosphate <-> NADP(+) + sn-glycerol 3-phosphate(2-) in the intracellular. sn-Glycerol-3-phosphate:NADP+ 2-oxidoreductase (EC 1.1.1.261, 1.1.1.94), encoded by CKCE_0493.
- H2O + 3-(3-sn-phosphatidyl)-sn-glycerol 1-phosphate <-> sn-glycerol 3-phosphate(2-) + phosphate in the intracellular. Phosphatidylglycerophosphate phosphohydrolase (EC 3.1.3.27), encoded by CKCE_0349.
- H(+) + CMP + 3-(3-sn-phosphatidyl)-sn-glycerol 1-phosphate <-> a CDP-diacylglycerol + sn-glycerol 3-phosphate(2-) in the intracellular. CDP-diacylglycerol:sn-glycerol-3-phosphate 3-phosphatidyltransferase (EC 2.7.8.5), encoded by CKCE_0012.
- ethanolamine + 3-sn-phosphatidyl-L-serine <-> sn-glycero-3-phosphoethanolamine zwitterion + L-serine in the intracellular. L-1-phosphatidylethanolamine:L-serine phosphatidyltransferase (EC 2.7.8.29), encoded by CKCE_0276.
- H(+) + 3-sn-phosphatidyl-L-serine <-> CO(2) + sn-glycero-3-phosphoethanolamine zwitterion in the intracellular. Phsophatidyl-L-serine carboxy-lyase (EC 4.1.1.65), encoded by CKCE_0276.